One subsystem of Acinetobacter_baumannii_ATCC_17978_SEED_model (yw595/SEED), a genome-scale metabolic model of Acinetobacter baumannii ATCC 17978: 3 reactions and 3 genes.

1. Indole-3-acetamide amidohydrolase, EC 3.5.1.4
   H2O + Indole-3-acetamide -> NH3 + Indoleacetate  (cytosol)
   Genes: peg.1867

2. Phenylpyruvate:oxygen oxidoreductase (hydroxylating,decarboxylating), EC 1.13.11.27
   O2 + Phenylpyruvate -> CO2 + 2-Hydroxyphenylacetate  (cytosol)
   Genes: peg.3525

3. 5-Carboxymethyl-2-hydroxymuconate, EC 5.3.3.10
   5-Carboxymethyl-2-hydroxymuconate <-> 5-Carboxy-2-oxohept-3-enedioate  (cytosol)
   Genes: peg.2208

Genes: peg.1867, peg.3525, peg.2208

Subsystem: Aromatic amino acid degradation